2014_11_19_rxns_removed (marichards/methanococcus): Citrate cycle (TCA cycle)
Organism: an organism or community that the file does not name
6 reactions and 8 genes.
The model file names no subsystems; reactions are grouped by the subsystem or pathway that their identifiers have in BiGG, VMH, KEGG or MetaCyc, so a group may be only a fragment of its pathway.

- CoA + Succinate + ATP <=> Phosphate + ADP + Succinyl-CoA in the cytosol. Succinate:CoA ligase (ADP-forming) (EC 6.2.1.4, 6.2.1.5), encoded by mmp1105 and mmp0955.
- ATP + H2CO3 + Pyruvate => H + Phosphate + Oxaloacetate + ADP in the cytosol. Pyruvate:carbon-dioxide ligase (ADP-forming) (EC 6.4.1.1), encoded by mmp0340 and mmp0341.
- H + Oxaloacetate + NADH => L-Malate + NAD in the cytosol. (S)-malate:NAD+ oxidoreductase (EC 1.1.1.37), encoded by mmp0645.
- L-Malate <=> Fumarate + H2O in the cytosol. (S)-Malate hydro-lyase (EC 4.2.1.2), encoded by mmp0130 or mmp1548.
- Citrate <=> H2O + cis-Aconitate in the cytosol. Citrate hydrolase (EC 4.2.1.3, 4.2.1.4), encoded by mmp1480.
- H2O + cis-Aconitate <=> D-threo-Isocitrate in the cytosol. Isocitrate hydrolase (EC 4.2.1.3), encoded by mmp1480.

Genes: mmp0645, mmp0130, mmp1548, mmp1105, mmp0955, mmp0340, mmp0341, mmp1480